One subsystem of AGORA2 Streptococcus agalactiae STIR CD 14, a genome-scale metabolic model of Streptococcus agalactiae STIR CD 14, version 2.01: 4 reactions and 8 genes.

1. beta-Alanyl-CoA cmmonia-lyase
   beta-Alanyl-CoA ⇌ H+ + Ammonium + acryloyl-CoA(4-)  (cytosol)
   Genes: WP_000164574.1 or SAG0124_RS118995

2. beta-Alanyl-N(pai)-methyl-L-histidine hydrolase
   Anserine + H2O ⇌ 3-Methylhistidine + beta-alanine  (cytosol)
   Genes: SAG0124_RS115335

3. N-(D-1-carboxyethyl)-beta-alanine:NAD+ oxidoreductase(beta-alanine-forming)
   beta-Alanopine + H2O + NAD+ ⇌ beta-alanine + H+ + NADH + Pyruvate  (cytosol)
   Genes: WP_017647819.1 or SAG0124_RS114800 or WP_000358401.1

4. N-Acetyl-beta-alanine amidohydrolase
   H2O + N-Acetyl-beta-alanine ⇌ Acetate + beta-alanine  (cytosol)
   Genes: SAG0124_RS119400 or nagA

Subsystem: Beta-alanine metabolism